Path2Models BMID000000142492: Primary bile acid biosynthesis
Organism: Mycobacterium smegmatis (strain ATCC 700084 / mc(2)155)
4 reactions and 3 genes.
The model assigns no subsystems; reactions are grouped by the KEGG pathway of their KEGG reaction, so a group may be only a fragment of its pathway. Arrows are two-way because the pipeline did not curate directions.

1. 3alpha,7alpha-dihydroxy-5beta-cholestanoyl-CoA 25-epimerase (MNXR18350_i), EC 5.1.99.4
   (25R)-3alpha,7alpha-dihydroxy-5beta-cholestan-26-oyl-CoA(4-) ⇌ (25S)-3α,7α-dihydroxy-5β-cholestanoyl-CoA  (intracellular)
   Genes: MSMEI_5050 or MSMEI_5582
   KEGG R08739

2. 3alpha,7alpha,12alpha-trihydroxy-5beta-cholestan-26-oyl-CoA 25-epimerase (MNXR60899_i), EC 5.1.99.4
   (25R)-3alpha,7alpha,12alpha-trihydroxy-5beta-cholestan-26-oyl-CoA(4-) ⇌ (25S)-3α,7α,12α-trihydroxy-5β-cholestanoyl-CoA  (intracellular)
   Genes: MSMEI_5050 or MSMEI_5582
   KEGG R08734

3. Glycocholate amidohydrolase (MNXR5927_i), EC 3.5.1.24
   glycocholate + H2O ⇌ glycine + cholate  (intracellular)
   Genes: MSMEI_5304
   KEGG R05835

4. Taurocholate amidohydrolase (MNXR35763_i), EC 3.5.1.24
   H2O + Taurocholate ⇌ taurine + cholate  (intracellular)
   Genes: MSMEI_5304
   KEGG R02797

Genes: MSMEI_5050, MSMEI_5582, MSMEI_5304